gmx (ericamanga/SoybeanSeedModel): Reactions with no subsystem (part 9 of 14)
Organism: an organism or community that the file does not name
2691 reactions and 6127 genes.

1537. 5.1.1.18-RXN (5_1_1_18_RXN_c)
   L-Serine → D-serine  (cytosol)
   Genes: GN7V-57026 or GN7V-64301

1538. DSERDEAM-RXN (DSERDEAM_RXN_c)
   D-serine → pyruvate + ammonium  (cytosol)
   Genes: GN7V-57026 or GN7V-64301

1539. RXN-15581 (RXN_15581_c)
   D-serine → H+ + H2O + 2-aminoprop-2-enoate  (cytosol)
   Genes: GN7V-64301 or GN7V-57026

1540. ACETATE--COA-LIGASE-RXN (ACETATE__COA_LIGASE_RXN_x)
   CoA + Acetate + ATP → diphosphate + acetyl-CoA + AMP  (peroxisome)
   Genes: GN7V-64443 or GN7V-64134 or GN7V-62579 or GN7V-55356 or GN7V-54760 or GN7V-64601 or GN7V-66135 or GN7V-66698 or GN7V-45324 or GN7V-45906 or GN7V-48352 or GN7V-52612 or GN7V-53208 or GN7V-61052

1541. ACETYL-COA-ACETYLTRANSFER-RXN (ACETYL_COA_ACETYLTRANSFER_RXN_x)
   2 acetyl-CoA ⇌ CoA + acetoacetyl-CoA  (peroxisome)
   Genes: GN7V-51440 or GN7V-48250 or GN7V-47291 or GN7V-40728

1542. CITSYN-RXN (CITSYN_RXN_x)
   H2O + acetyl-CoA + Oxaloacetate → H+ + CoA + Citrate  (peroxisome)
   Genes: GN7V-42225 or GN7V-43588 or GN7V-44230 or GN7V-52388 or GN7V-58812 or GN7V-61844

1543. MALSYN-RXN (MALSYN_RXN_x)
   H2O + acetyl-CoA + Glyoxalate → H+ + CoA + L-Malate  (peroxisome)
   Genes: GN7V-46910 or GN7V-47551 or GN7V-62364

1544. MALATE-DEH-RXN (MALATE_DEH_RXN_x)
   NAD+ + L-Malate ⇌ NADH + H+ + Oxaloacetate  (peroxisome)
   Genes: GN7V-64411 or GN7V-63744 or GN7V-62670 or GN7V-61234 or GN7V-60222 or GN7V-58493 or GN7V-55246 or GN7V-52413 or GN7V-51674 or GN7V-43584 or GN7V-43515 or GN7V-41749 or GN7V-41749 or GN7V-43515 or GN7V-43584 or GN7V-51674 or GN7V-52413 or GN7V-55246 or GN7V-58493 or GN7V-60222 or GN7V-61234 or GN7V-62670 or GN7V-63744 or GN7V-64411

1545. ASPAMINOTRANS-RXN (ASPAMINOTRANS_RXN_x)
   2-KETOGLUTARATE_x + L-ASPARTATE_x ⇌ L-Glutamate + Oxaloacetate  (peroxisome)
   Genes: GN7V-55492 or GN7V-63780 or GN7V-48344 or GN7V-50509 or GN7V-62172 or GN7V-48800 or GN7V-43846 or GN7V-49869 or GN7V-49377 or GN7V-47897 or GN7V-47759 or GN7V-47635 or GN7V-61625 or GN7V-50050 or GN7V-42854 or GN7V-64674

1546. GPT (ALANINE_AMINOTRANSFERASE_RXN_x)
   2-KETOGLUTARATE_x + L-alanine ⇌ pyruvate + L-Glutamate  (peroxisome)
   Genes: GN7V-46060 or GN7V-51425 or GN7V-59124 or GN7V-53081 or GN7V-64082 or GN7V-42853

1547. GLYCINE-AMINOTRANSFERASE-RXN (GLYCINE_AMINOTRANSFERASE_RXN_x)
   2-KETOGLUTARATE_x + Glycine ⇌ Glyoxalate + L-Glutamate  (peroxisome)
   Genes: GN7V-46060 or GN7V-51425 or GN7V-59731 or GN7V-45255 or GN7V-56967

1548. ALANINE--GLYOXYLATE-AMINOTRANSFERASE-RXN (ALANINE__GLYOXYLATE_AMINOTRANSFERASE_RXN_x)
   L-alanine + Glyoxalate ⇌ pyruvate + Glycine  (peroxisome)
   Genes: GN7V-46060 or GN7V-51425 or GN7V-59731 or GN7V-66223 or GN7V-66748 or GN7V-40656 or GN7V-41377 or GN7V-45255 or GN7V-46142 or GN7V-49174 or GN7V-51006 or GN7V-56967 or GN7V-58272 or GN7V-62119

1549. SERINE-GLYOXYLATE-AMINOTRANSFERASE-RXN (SERINE_GLYOXYLATE_AMINOTRANSFERASE_RXN_x)
   Glyoxalate + L-Serine ⇌ Glycine + hydroxypyruvate  (peroxisome)
   Genes: GN7V-59731 or GN7V-45255 or GN7V-56967

1550. HYDROXYPYRUVATE-REDUCTASE-RXN (HYDROXYPYRUVATE_REDUCTASE_RXN_NAD_x)
   NADH + H+ + hydroxypyruvate → NAD+ + Glycerate  (peroxisome)
   Genes: GN7V-64068 or GN7V-45054 or GN7V-56462 or GN7V-64381 or GN7V-60593 or GN7V-42099 or GN7V-52671 or GN7V-41339 or GN7V-46541 or GN7V-60785 or GN7V-42787 or GN7V-65787 or GN7V-66173

1551. citrate dehydratase (ACONITATEDEHYDR_RXN_c)
   citrate ⇌ H2O + cis-aconitate  (cytosol)
   Genes: GN7V-65505 or GN7V-65581 or GN7V-66543 or GN7V-66916 or GN7V-42623 or GN7V-46281 or GN7V-52038 or GN7V-54208 or GN7V-55513 or GN7V-56050 or GN7V-56776 or GN7V-58050 or GN7V-58920 or GN7V-60027

1552. cis-aconitate hydratase (ACONITATEHYDR_RXN_c)
   H2O + cis-aconitate → D-threo-isocitrate  (cytosol)
   Genes: GN7V-52038 or GN7V-58050 or GN7V-56776 or GN7V-60027 or GN7V-42623 or GN7V-55513 or GN7V-65505 or GN7V-65581 or GN7V-66543 or GN7V-66916 or GN7V-46281 or GN7V-54208 or GN7V-56050 or GN7V-58920

1553. isocitrate dehydrogenase (NADP+) (RXN_9951_c)
   NADP+ + D-threo-isocitrate → H+ + NADPH + oxalosuccinate  (cytosol)
   Genes: GN7V-41191 or GN7V-41964 or GN7V-49349 or GN7V-50896 or GN7V-54368 or GN7V-59138

1554. oxalosuccinate decarboxylase (RXN_8642_c)
   H+ + oxalosuccinate → CO2 + 2-oxoglutarate  (cytosol)
   Genes: GN7V-41191 or GN7V-41964 or GN7V-49349 or GN7V-50896 or GN7V-54368 or GN7V-59138

1555. RXN1F-165 (RXN1F_165_c)
   oxygen + 2-oxoglutarate + gibberellin A9 → CO2 + succinate + gibberellin A4  (cytosol)

1556. RXN-11385 (RXN_11385_NADP_c)
   H+ + NADPH + oxygen + gibberellin A4 → NADP+ + H2O + 16alpha;,17-epoxy gibberellin A4  (cytosol)
   Genes: GN7V-59324 or GN7V-45006 or GN7V-42650 or GN7V-53533

1557. RXN-11385 (RXN_11385_NAD_c)
   H+ + NADH + oxygen + gibberellin A4 → NAD + H2O + 16alpha;,17-epoxy gibberellin A4  (cytosol)
   Genes: GN7V-59324 or GN7V-45006 or GN7V-42650 or GN7V-53533

1558. RXN1F-167 (RXN1F_167_c)
   oxygen + 2-oxoglutarate + gibberellin A53 → CO2 + succinate + gibberellin44 (open lactone form)  (cytosol)
   Genes: GN7V-52454 or GN7V-45603 or GN7V-61553 or GN7V-59670 or GN7V-41564 or GN7V-44078 or GN7V-49821 or GN7V-61705 or GN7V-48236 or GN7V-42368 or GN7V-55435

1559. RXN1F-168 (RXN1F_168_c)
   oxygen + 2-oxoglutarate + gibberellin44 (open lactone form) → CO2 + succinate + H2O + gibberellin A19  (cytosol)
   Genes: GN7V-52454 or GN7V-45603 or GN7V-61553 or GN7V-59670 or GN7V-41564 or GN7V-44078 or GN7V-49821 or GN7V-61705 or GN7V-48236 or GN7V-42368 or GN7V-55435

1560. RXN1F-170 (RXN1F_170_c)
   oxygen + 2-oxoglutarate + gibberellin A20 → CO2 + succinate + gibberellin A1  (cytosol)
   Genes: GN7V-45953 or GN7V-51559 or GN7V-64159 or GN7V-45328 or GN7V-48757 or GN7V-48243 or GN7V-48241 or GN7V-47640 or GN7V-46694 or GN7V-44796 or GN7V-50445 or GN7V-60211 or GN7V-40938 or GN7V-65267 or GN7V-65384 or GN7V-46811 or GN7V-47462

1561. THYMINE-DIOXYGENASE-RXN (THYMINE_DIOXYGENASE_RXN_c)
   oxygen + 2-oxoglutarate + thymine → CO2 + succinate + 5-hydroxymethyluracil  (cytosol)
   Genes: GN7V-52810 or GN7V-62046

1562. calcium-dependent ATPase activity (ADENOSINETRIPHOSPHATASE_RXN_c)
   H2O + ATP → H+ + phosphate + ADP  (cytosol)
   Genes: GN7V-45860 or GN7V-61299 or GN7V-61016 or GN7V-63180 or GN7V-52429 or GN7V-46257 or GN7V-52329 or GN7V-58342 or GN7V-52261 or GN7V-42350 or GN7V-45486 or GN7V-51358 or GN7V-56381 or GN7V-57134 or GN7V-62373 or GN7V-49600 or GN7V-43097 or GN7V-42922 or GN7V-48795 or GN7V-60264 or GN7V-41991 or GN7V-47803 or GN7V-41442 or GN7V-41549 or GN7V-41083 or GN7V-53186 or GN7V-53711 or GN7V-64616 or GN7V-64672 or GN7V-64808 or GN7V-65162 or GN7V-65203 or GN7V-65364 or GN7V-65432 or GN7V-65498 or GN7V-65579 or GN7V-65852 or GN7V-66317 or GN7V-66394 or GN7V-66500 or GN7V-66549 or GN7V-66731 or GN7V-66785 or GN7V-66837 or GN7V-66942 or GN7V-66952 or GN7V-66965 or GN7V-67129 or GN7V-67203 or GN7V-67288 or GN7V-46515

1563. ADENYL-KIN-RXN (ADENYL_KIN_RXN_c)
   ATP + AMP → 2 ADP  (cytosol)
   Genes: GN7V-66511 or GN7V-42186 or GN7V-42576 or GN7V-43034 or GN7V-43101 or GN7V-43222 or GN7V-45076 or GN7V-46322 or GN7V-46627 or GN7V-47378 or GN7V-47649 or GN7V-47889 or GN7V-56104 or GN7V-58443 or GN7V-58456 or GN7V-60018 or GN7V-62314 or GN7V-63430 or GN7V-63706 or GN7V-64152

1564. ADENYL-KIN-RXN (ADENYL_KIN_RXN_m)
   AMP + ATP → 2 ADP  (mitochondrion)
   Genes: GN7V-66511 or GN7V-42186 or GN7V-42576 or GN7V-43034 or GN7V-43101 or GN7V-43222 or GN7V-45076 or GN7V-46322 or GN7V-46627 or GN7V-47378 or GN7V-47649 or GN7V-47889 or GN7V-56104 or GN7V-58443 or GN7V-58456 or GN7V-60018 or GN7V-62314 or GN7V-63430 or GN7V-63706 or GN7V-64152

1565. ADENYL-KIN-RXN (ADENYL_KIN_RXN_p)
   AMP + ATP → 2 ADP  (plastid)
   Genes: GN7V-66511 or GN7V-42186 or GN7V-42576 or GN7V-43034 or GN7V-43101 or GN7V-43222 or GN7V-45076 or GN7V-46322 or GN7V-46627 or GN7V-47378 or GN7V-47649 or GN7V-47889 or GN7V-56104 or GN7V-58443 or GN7V-58456 or GN7V-60018 or GN7V-62314 or GN7V-63430 or GN7V-63706 or GN7V-64152

1566. ADP-DEAMINASE-RXN (ADP_DEAMINASE_RXN_c)
   H+ + H2O + ADP → ammonium + IDP  (cytosol)
   Genes: GN7V-50643 or GN7V-56329 or GN7V-56224 or GN7V-43779 or GN7V-60614 or GN7V-42770 or GN7V-59325

1567. RXN-14120 (RXN_14120_c)
   ATP + IDP → ADP + ITP  (cytosol)

1568. RXN0-6382 (RXN0_6382_c)
   H2O + ITP → H+ + diphosphate + IMP  (cytosol)

1569. HYPOXANPRIBOSYLTRAN-RXN (HYPOXANPRIBOSYLTRAN_RXN_c)
   diphosphate + IMP → 5-phospho-alpha;-D-ribose 1-diphosphate + hypoxanthine  (cytosol)
   Genes: GN7V-46076 or GN7V-51207

1570. NICOTINATEPRIBOSYLTRANS-RXN (NICOTINATEPRIBOSYLTRANS_RXN_c)
   H2O + ATP + 5-phospho-alpha;-D-ribose 1-diphosphate + nicotinate → phosphate + diphosphate + ADP + Nicotinate ribonucleotide  (cytosol)
   Genes: GN7V-67057 or GN7V-47679 or GN7V-57159 or GN7V-50311 or GN7V-52008

1571. NICONUCADENYLYLTRAN-RXN (NICONUCADENYLYLTRAN_RXN_c)
   H+ + ATP + Nicotinate ribonucleotide → diphosphate + nicotinate adenine dinucleotide  (cytosol)
   Genes: GN7V-46041 or GN7V-51385 or GN7V-56116 or GN7V-41394 or GN7V-67005

1572. NAD-SYNTH-NH3-RXN (NAD_SYNTH_NH3_RXN_c)
   ATP + ammonium + nicotinate adenine dinucleotide → NAD + H+ + diphosphate + AMP  (cytosol)

1573. RXN-8444 (RXN_8444_c)
   H2O + Nicotinate ribonucleotide → H+ + nicotinate + D-ribofuranose 5-phosphate  (cytosol)

1574. RXN-8442 (RXN_8442_c)
   H+ + nicotinate + D-ribulose 1-phosphate → phosphate + beta;-D-ribosylnicotinate  (cytosol)

1575. RXN-8443 (RXN_8443_c)
   ATP + beta;-D-ribosylnicotinate → H+ + ADP + Nicotinate ribonucleotide  (cytosol)

1576. IMP-DEHYDROG-RXN (IMP_DEHYDROG_RXN_c)
   NAD + H2O + IMP → H+ + NADH + XMP  (cytosol)
   Genes: GN7V-49813 or GN7V-59130

1577. GMP-SYN-NH3-RXN (GMP_SYN_NH3_RXN_c)
   ATP + ammonium + XMP → 2 H+ + diphosphate + GMP + AMP  (cytosol)

1578. XMP-5'-nucleotidase (XMPXAN_RXN_c)
   H2O + XMP → phosphate + xanthosine  (cytosol)
   Genes: GN7V-60417 or GN7V-48929

1579. IMP 5'-nucleotidase (RXN_7607_c)
   H2O + IMP → phosphate + inosine  (cytosol)
   Genes: GN7V-60417 or GN7V-48929

1580. ALDOSE-6-PHOSPHATE-REDUCTASE-NADPH-RXN (ALDOSE_6_PHOSPHATE_REDUCTASE_NADPH_RXN_c)
   NADP+ + D-sorbitol 6-phosphate → H+ + NADPH + beta;-D-glucose 6-phosphate  (cytosol)
   Genes: GN7V-43302

1581. ALLANTOINASE-RXN (ALLANTOINASE_RXN_c)
   H2O + S-ALLANTOIN_c → H+ + allantoate  (cytosol)
   Genes: GN7V-40679 or GN7V-50323 or GN7V-51072 or GN7V-52599

1582. ALLANTOATE-DEIMINASE-RXN (ALLANTOATE_DEIMINASE_RXN_c)
   2 H+ + H2O + allantoate → CO2 + ammonium + S-ureidoglycine  (cytosol)
   Genes: GN7V-46847 or GN7V-54054

1583. URUR-RXN (URUR_RXN_c)
   H2O + S-ureidoglycine → ammonium + S-ureidoglycolate  (cytosol)
   Genes: GN7V-54172 or GN7V-59359

1584. UREIDOGLYCOLATE-HYDROLASE-RXN (UREIDOGLYCOLATE_HYDROLASE_RXN_c)
   2 H+ + H2O + S-ureidoglycolate → CO2 + 2 ammonium + Glyoxalate  (cytosol)
   Genes: GN7V-43624 or GN7V-47325 or GN7V-60603

1585. ALLANTOICASE-RXN (ALLANTOICASE_RXN_c)
   H2O + allantoate → urea + S-ureidoglycolate  (cytosol)

1586. alpha;-galactosidase (ALPHAGALACTOSID_RXN_c)
   H2O + melibiose → beta;-D-glucose + alpha;-D-galactose  (cytosol)

1587. AMP-DEAMINASE-RXN (AMP_DEAMINASE_RXN_c)
   H+ + H2O + AMP → ammonium + IMP  (cytosol)
   Genes: GN7V-42770 or GN7V-43779 or GN7V-50643 or GN7V-56224 or GN7V-56329 or GN7V-59325 or GN7V-60614

1588. AMP-5'-nucleotidase (AMP_DEPHOSPHORYLATION_RXN_c)
   H2O + AMP → phosphate + adenosine  (cytosol)

1589. APYRASE-RXN (APYRASE_RXN_c)
   2 H2O + ATP → 2 H+ + 2 phosphate + AMP  (cytosol)
   Genes: GN7V-45860 or GN7V-61299 or GN7V-61016 or GN7V-63180 or GN7V-52817 or GN7V-43746 or GN7V-52917

1590. ARGINASE-RXN (ARGINASE_RXN_m)
   H2O + L-arginine → L-ornithine + Urea  (mitochondrion)
   Genes: GN7V-63421 or GN7V-54595 or GN7V-48245 or GN7V-57759

1591. ORNCARBAMTRANSFER-RXN (ORNCARBAMTRANSFER_RXN_m)
   L-ornithine + carbamoyl-phosphate ⇌ H+ + L-citrulline + phosphate  (mitochondrion)
   Genes: GN7V-42679 or GN7V-41225 or GN7V-66191

1592. Ornithine--oxo-glutarate aminotransferase (ORNITHINE_GLU_AMINOTRANSFORASE_RXN_m)
   2-oxoglutarate + L-ornithine ⇌ L-glutamate + L-glutamate-5-semialdehyde  (mitochondrion)

1593. GPT (ALANINE_AMINOTRANSFERASE_RXN_m)
   2-oxoglutarate + L-alanine ⇌ L-glutamate + pyruvate  (mitochondrion)
   Genes: GN7V-46060 or GN7V-51425 or GN7V-59124 or GN7V-53081 or GN7V-64082 or GN7V-42853

1594. ASPAMINOTRANS-RXN (ASPAMINOTRANS_RXN_m)
   2-oxoglutarate + L-aspartate ⇌ Oxaloacetate + L-glutamate  (mitochondrion)
   Genes: GN7V-55492 or GN7V-63780 or GN7V-48344 or GN7V-50509 or GN7V-62172 or GN7V-48800 or GN7V-43846 or GN7V-49869 or GN7V-49377 or GN7V-47897 or GN7V-47759 or GN7V-47635 or GN7V-61625 or GN7V-50050 or GN7V-42854 or GN7V-64674

1595. Isoleucine transaminase (BRANCHED_CHAINAMINOTRANSFERILEU_RXN_m)
   2-oxoglutarate + L-Isoleucine ⇌ (S)-3-methyl-2-oxopentanoate + L-glutamate  (mitochondrion)
   Genes: GN7V-55135 or GN7V-61045

1596. (S)-3-methyl-2-oxopentanoate dehydrogenase (acylating) (2KETO_3METHYLVALERATE_RXN_m)
   NAD+ + CoA + (S)-3-methyl-2-oxopentanoate → NADH + CO2 + 2-methylbutanoyl-CoA  (mitochondrion)
   Genes: GN7V-45148 or GN7V-60634 or GN7V-54381 or GN7V-47835 or GN7V-59495 or GN7V-53108

1597. 2-MEBUCOA-ETF-RXN (2_MEBUCOA_ETF_RXN_m)
   H+ + an oxidized electron-transfer flavoprotein + 2-methylbutanoyl-CoA → a reduced electron-transfer flavoprotein + (E)-2-methylcrotonoyl-CoA  (mitochondrion)

1598. Tiglyl-CoA hydratase (TIGLYLCOA_HYDROXY_RXN_m)
   (E)-2-methylcrotonoyl-CoA + H2O → 2-methyl-3-hydroxybutyryl-CoA  (mitochondrion)

1599. 1.1.1.178-RXN (1_1_1_178_RXN_m)
   2-methyl-3-hydroxybutyryl-CoA + NAD+ → H+ + NADH + 2-methylacetoacetyl-CoA  (mitochondrion)

1600. 2-methylacetoacetyl-CoA thiolase (METHYLACETOACETYLCOATHIOL_RXN_m)
   2-methylacetoacetyl-CoA + CoA → propanoyl-CoA + acetyl-CoA  (mitochondrion)

1601. ACETYL-COA-ACETYLTRANSFER-RXN (ACETYL_COA_ACETYLTRANSFER_RXN_m)
   2 acetyl-CoA ⇌ CoA + ACETOACETYL-COA_m  (mitochondrion)
   Genes: GN7V-51440 or GN7V-48250 or GN7V-47291 or GN7V-40728

1602. ACTCOA_m
   3-KETOBUTYRATE_m + acetyl-CoA ⇌ ACETOACETYL-COA_m + acetate  (mitochondrion)

1603. CITSYN-RXN (CITSYN_RXN_m)
   Oxaloacetate + H2O + acetyl-CoA → H+ + CoA + citrate  (mitochondrion)
   Genes: GN7V-42225 or GN7V-43588 or GN7V-44230 or GN7V-52388 or GN7V-58812 or GN7V-61844

1604. citrate dehydratase (ACONITATEDEHYDR_RXN_m)
   citrate ⇌ cis-aconitate + H2O  (mitochondrion)
   Genes: GN7V-65505 or GN7V-65581 or GN7V-66543 or GN7V-66916 or GN7V-42623 or GN7V-46281 or GN7V-52038 or GN7V-54208 or GN7V-55513 or GN7V-56050 or GN7V-56776 or GN7V-58050 or GN7V-58920 or GN7V-60027

1605. cis-aconitate hydratase (ACONITATEHYDR_RXN_m)
   cis-aconitate + H2O → D-threo-isocitrate  (mitochondrion)
   Genes: GN7V-52038 or GN7V-58050 or GN7V-56776 or GN7V-60027 or GN7V-42623 or GN7V-55513 or GN7V-65505 or GN7V-65581 or GN7V-66543 or GN7V-66916 or GN7V-46281 or GN7V-54208 or GN7V-56050 or GN7V-58920

1606. ISOCITDEH-RXN (ISOCITDEH_RXN_m)
   D-threo-isocitrate + NADP ⇌ CO2 + 2-oxoglutarate + NADPH  (mitochondrion)
   Genes: GN7V-41191 or GN7V-41964 or GN7V-49349 or GN7V-50896 or GN7V-54368 or GN7V-59138

1607. 2-oxoglutarate dehydrogenase complex (2OXOGLUTARATEDEH_RXN_m)
   NAD+ + CoA + 2-oxoglutarate → NADH + CO2 + succinyl-CoA  (mitochondrion)

1608. SUCCCOASYN-RXN (SUCCCOASYN_RXN_m)
   CoA + succinate + ATP ⇌ succinyl-CoA + ADP + phosphate  (mitochondrion)
   Genes: GN7V-46446 or GN7V-46353 or GN7V-63451 or GN7V-42688 or GN7V-64990 or GN7V-66676

1609. 2OXOGLUTDECARB_RXN_m
   2 H+ + 2-oxoglutarate + 2-oxoglutarate-dehydrogenase-E2-protein-N6-lipoyl-L-lysine_m → CO2 + 2-oxoglutarate-dehydrogenase-E2-protein-N6-S-succinyldihydrolipoyl-L-lysine_m  (mitochondrion)
   Genes: GN7V-48675 or GN7V-50716 or GN7V-59151 or GN7V-59245

1610. RXN0_1147_m
   2-oxoglutarate-dehydrogenase-E2-protein-N6-S-succinyldihydrolipoyl-L-lysine_m + CoA → H+ + succinyl-CoA + 2-oxoglutarate-dehydrogenase-E2-protein-N6-dihydrolipoyl-L-lysine_m  (mitochondrion)
   Genes: GN7V-48182 or GN7V-62650

1611. RXN_7716_m
   NAD+ + 2-oxoglutarate-dehydrogenase-E2-protein-N6-dihydrolipoyl-L-lysine_m → H+ + NADH + 2-oxoglutarate-dehydrogenase-E2-protein-N6-lipoyl-L-lysine_m  (mitochondrion)

1612. BRANCHED-CHAINAMINOTRANSFERLEU-RXN (BRANCHED_CHAINAMINOTRANSFERLEU_RXN_m)
   2-oxoglutarate + L-Leucine ⇌ 4-methyl-2-oxopentanoate + L-glutamate  (mitochondrion)
   Genes: GN7V-58225 or GN7V-60402 or GN7V-44799 or GN7V-49177 or GN7V-55037 or GN7V-52377 or GN7V-50553 or GN7V-55183 or GN7V-60034 or GN7V-64082 or GN7V-42853 or GN7V-66781 or GN7V-55135 or GN7V-61045

1613. 4-methyl-2-oxopentanoate dehydrogenase (acylating) (2KETO_4METHYL_PENTANOATE_DEHYDROG_RXN_m)
   NAD+ + CoA + 4-methyl-2-oxopentanoate → NADH + CO2 + isovaleryl-CoA  (mitochondrion)
   Genes: GN7V-45148 or GN7V-60634 or GN7V-54381 or GN7V-47835 or GN7V-59495 or GN7V-53108

1614. RXN0_2301_m
   H+ + an oxidized electron-transfer flavoprotein + isovaleryl-CoA → a reduced electron-transfer flavoprotein + 3-methylcrotonyl-CoA  (mitochondrion)
   Genes: GN7V-51206 or GN7V-41755

1615. METHYLCROTONYL-COA-CARBOXYLASE-RXN (METHYLCROTONYL_COA_CARBOXYLASE_RXN_m)
   ATP + hydrogen carbonate + 3-methylcrotonyl-CoA → H+ + ADP + phosphate + 3-methylglutaconyl-CoA  (mitochondrion)
   Genes: GN7V-56179 or GN7V-56544 or GN7V-58981 or GN7V-60185

1616. METHYLGLUTACONYL-COA-HYDRATASE-RXN (METHYLGLUTACONYL_COA_HYDRATASE_RXN_m)
   H2O + 3-methylglutaconyl-CoA → (S)-3-hydroxy-3-methylglutaryl-CoA  (mitochondrion)
   Genes: GN7V-49798 or GN7V-54738

1617. HYDROXYMETHYLGLUTARYL-COA-LYASE-RXN (HYDROXYMETHYLGLUTARYL_COA_LYASE_RXN_m)
   (S)-3-hydroxy-3-methylglutaryl-CoA → 3-KETOBUTYRATE_m + acetyl-CoA  (mitochondrion)
   Genes: GN7V-45265 or GN7V-53645 or GN7V-56523 or GN7V-61095 or GN7V-62477

1618. SERINE-O-ACETTRAN-RXN (SERINE_O_ACETTRAN_RXN_m)
   acetyl-CoA + L-Serine → CoA + O-acetyl-L-serine  (mitochondrion)
   Genes: GN7V-44308 or GN7V-44907 or GN7V-51161 or GN7V-52357 or GN7V-53129 or GN7V-54891 or GN7V-55149 or GN7V-57443 or GN7V-62125 or GN7V-63283 or GN7V-63617 or GN7V-63880

1619. ACSERLY-RXN (ACSERLY_RXN_m)
   O-acetyl-L-serine + H2S → H+ + acetate + L-Cysteine  (mitochondrion)
   Genes: GN7V-50667 or GN7V-42479 or GN7V-51730 or GN7V-63511 or GN7V-57535 or GN7V-44668 or GN7V-56155 or GN7V-49692 or GN7V-42488 or GN7V-63010 or GN7V-52588 or GN7V-63498 or GN7V-47216 or GN7V-42587 or GN7V-47574 or GN7V-54571 or GN7V-56201 or GN7V-48837 or GN7V-58988

1620. 1_5_5_1_RXN_m
   an ubiquinone + a reduced electron-transfer flavoprotein → H+ + an ubiquinol + an oxidized electron-transfer flavoprotein  (mitochondrion)
   Genes: GN7V-65935 or GN7V-43893

1621. MEPROPCOA-ETF-RXN (MEPROPCOA_ETF_RXN_m)
   H+ + isobutanoyl-CoA + an oxidized electron-transfer flavoprotein → a reduced electron-transfer flavoprotein + methylacrylyl-CoA  (mitochondrion)

1622. Methylacrylyl-CoA hydratase (METHYLACYLYLCOA_HYDROXY_RXN_m)
   H2O + methylacrylyl-CoA → (S)-3-hydroxy-isobutanoyl-CoA  (mitochondrion)

1623. 3-hydroxyisobutyryl-CoA hydrolase (3_HYDROXYISOBUTYRYL_COA_HYDROLASE_RXN_m)
   (S)-3-hydroxy-isobutanoyl-CoA + H2O → H+ + CoA + (S)-3-hydroxy-isobutanoate  (mitochondrion)
   Genes: GN7V-64460 or GN7V-56036 or GN7V-61172 or GN7V-42927 or GN7V-60892 or GN7V-41486 or GN7V-46899

1624. 3-HYDROXYISOBUTYRATE-DEHYDROGENASE-RXN (3_HYDROXYISOBUTYRATE_DEHYDROGENASE_RXN_m)
   NAD+ + (S)-3-hydroxy-isobutanoate → H+ + NADH + (S)-methylmalonate-semialdehyde  (mitochondrion)
   Genes: GN7V-49274 or GN7V-56370

1625. RXN-11213 (RXN_11213_m)
   NAD+ + CoA + (S)-methylmalonate-semialdehyde + H2O → H+ + NADH + propanoyl-CoA + hydrogen carbonate  (mitochondrion)

1626. RXN0-5224 (RXN0_5224_m)
   H+ + hydrogen carbonate ⇌ CO2 + H2O  (mitochondrion)

1627. PROLINE-DEHYDROGENASE (PROLINE_DEHYDROGENASE_m)
   an oxidized electron-transfer flavoprotein + L-proline → a reduced electron-transfer flavoprotein + (S)-1-pyrroline-5-carboxylate  (mitochondrion)

1628. RXN-7183 (RXN_7183_NADP_m)
   2 H2O + NADP + (S)-1-pyrroline-5-carboxylate → H+ + L-glutamate + NADPH  (mitochondrion)
   Genes: GN7V-57771 or GN7V-42487 or GN7V-50855 or GN7V-56669 or GN7V-60980

1629. Valine transaminase (BRANCHED_CHAINAMINOTRANSFERVAL_RXN_m)
   2-oxoglutarate + L-Valine ⇌ 3-methyl-2-oxobutanoate + L-glutamate  (mitochondrion)
   Genes: GN7V-55135 or GN7V-61045

1630. 1.2.1.25-RXN (1_2_1_25_RXN_m)
   NAD+ + CoA + 3-methyl-2-oxobutanoate → NADH + CO2 + isobutanoyl-CoA  (mitochondrion)
   Genes: GN7V-45148 or GN7V-60634 or GN7V-54381 or GN7V-47835 or GN7V-59495 or GN7V-53108

1631. isobutyryl-CoA dehydrogenase (MEPROPCOA_FAD_RXN_m)
   H+ + isobutanoyl-CoA + FAD → FADH2 + methylacrylyl-CoA  (mitochondrion)

1632. DIHYDROFOLATESYNTH-RXN (DIHYDROFOLATESYNTH_RXN_m)
   ATP + L-glutamate + 7,8-dihydropteroate → H+ + ADP + 7,8-dihydrofolate monoglutamate + phosphate  (mitochondrion)
   Genes: GN7V-48616 or GN7V-53851

1633. DIHYDROFOLATEREDUCT-RXN (DIHYDROFOLATEREDUCT_RXN_m)
   H+ + 7,8-dihydrofolate monoglutamate + NADPH → NADP + Tetrahydrofolate  (mitochondrion)
   Genes: G-7081 or GN7V-65138 or GN7V-66144 or GN7V-67142 or GN7V-62526 or GN7V-59039 or GN7V-54769 or GN7V-62268 or G-7081

1634. GLUTAMATE-DEHYDROGENASE-RXN (GLUTAMATE_DEHYDROGENASE_RXN_m)
   NAD+ + H2O + L-glutamate → H+ + NADH + 2-oxoglutarate + ammonium  (mitochondrion)
   Genes: GN7V-53809 or GN7V-45912 or GN7V-63547 or GN7V-50276 or GN7V-42302 or GN7V-61333 or GN7V-43745 or GN7V-63988

1635. GABATRANSAM-RXN (GABATRANSAM_RXN_m)
   2-oxoglutarate + 4-AMINO-BUTYRATE_m → L-glutamate + succinate semialdehyde  (mitochondrion)
   Genes: GN7V-44898 or GN7V-43999 or GN7V-42516

1636. GLUTAMINESYN-RXN (GLUTAMINESYN_RXN_m)
   ATP + L-glutamate + ammonium → H+ + ADP + phosphate + L-glutamine  (mitochondrion)
   Genes: GN7V-47920 or GN7V-50185 or GN7V-50283 or GN7V-53236 or GN7V-55666 or GN7V-56667 or GN7V-56833 or GN7V-56947 or GN7V-57534 or GN7V-60144 or GN7V-61211 or GN7V-61885 or GN7V-63540 or GN7V-63589

1637. succinate semialdehyde dehydrogenase (SUCCINATE_SEMIALDEHYDE_DEHYDROGENASE_RXN_m)
   NAD+ + H2O + succinate semialdehyde → 2 H+ + NADH + succinate  (mitochondrion)
   Genes: GN7V-65511 or GN7V-41607 or GN7V-44690 or GN7V-45074 or GN7V-49336 or GN7V-61017

1638. SUCCINATE-DEHYDROGENASE-UBIQUINONE-RXN (SUCCINATE_DEHYDROGENASE_UBIQUINONE_RXN_m)
   an ubiquinone + succinate → an ubiquinol + fumarate  (mitochondrion)
   Genes: GN7V-65585 or GN7V-66774 or GN7V-66813 or GN7V-66886 or GN7V-40883 or GN7V-41030 or GN7V-41904 or GN7V-43189 or GN7V-43280 or GN7V-44584 or GN7V-49820 or GN7V-51034 or GN7V-54196 or GN7V-59074 or GN7V-63624

1639. FUMHYDR-RXN (FUMHYDR_RXN_m)
   H2O + fumarate → (S)-malate  (mitochondrion)
   Genes: GN7V-66579 or GN7V-57502 or GN7V-60779 or GN7V-63142

1640. MALATE-DEH-RXN (MALATE_DEH_RXN_m)
   NAD+ + (S)-malate ⇌ H+ + NADH + Oxaloacetate  (mitochondrion)
   Genes: GN7V-64411 or GN7V-63744 or GN7V-62670 or GN7V-61234 or GN7V-60222 or GN7V-58493 or GN7V-55246 or GN7V-52413 or GN7V-51674 or GN7V-43584 or GN7V-43515 or GN7V-41749 or GN7V-41749 or GN7V-43515 or GN7V-43584 or GN7V-51674 or GN7V-52413 or GN7V-55246 or GN7V-58493 or GN7V-60222 or GN7V-61234 or GN7V-62670 or GN7V-63744 or GN7V-64411

1641. 1.10.2.2-RXN (1_10_2_2_RXN_m)
   2 H+ + 2 an oxidized c-type cytochrome + an ubiquinol → 4 Pumped-PROTON_m + an ubiquinone + 2 a reduced c-type cytochrome  (mitochondrion)
   Genes: GN7V-62533 or GN7V-58054 or GN7V-56641 or GN7V-50242 or GN7V-58854 or GN7V-58656 or GN7V-65609

1642. CYTOCHROME-C-OXIDASE-RXN (CYTOCHROME_C_OXIDASE_RXN_m)
   8 H+ + 4 a reduced c-type cytochrome + OXYGEN-MOLECULE_m → 4 Pumped-PROTON_m + 4 an oxidized c-type cytochrome + 2 H2O  (mitochondrion)
   Genes: GN7V-64745 or GN7V-64942 or GN7V-65492 or GN7V-66112 or GN7V-66335 or GN7V-66408 or GN7V-67132 or GN7V-40494 or GN7V-43583 or GN7V-44134 or GN7V-48949 or GN7V-52361 or GN7V-55853 or GN7V-57584 or GN7V-58965 or GN7V-61741

1643. L-galactonolactone dehydrogenase (GALACTONOLACTONE_DEHYDROGENASE_RXN_m)
   2 an oxidized c-type cytochrome + L-galactono-1,4-lactone → 3 H+ + 2 a reduced c-type cytochrome + L-ascorbate  (mitochondrion)
   Genes: GN7V-51519 or GN7V-60364

1644. Ascorbic acid peroxidase (L_ASCORBATE_PEROXIDASE_RXN_m)
   H+ + L-ascorbate + hydrogen peroxide → L-dehydro-ascorbate + 2 H2O  (mitochondrion)
   Genes: GN7V-59729 or GN7V-41364

1645. 1.8.5.1-RXN (1_8_5_1_RXN_m)
   2 glutathione + L-dehydro-ascorbate → H+ + glutathione disulfide + L-ascorbate  (mitochondrion)
   Genes: GN7V-48942 or GN7V-52337 or GN7V-63623 or GN7V-64803 or GN7V-65178 or GN7V-65483 or GN7V-65850 or GN7V-65899 or GN7V-66048 or GN7V-66098 or GN7V-66117 or GN7V-66372 or GN7V-66404 or GN7V-66953 or GN7V-67173 or GN7V-63573

1646. L-ascorbate peroxidase (RXN_3521_m)
   2 H+ + 2 L-ascorbate + hydrogen peroxide → 2 H2O + 2 monodehydroascorbate radical  (mitochondrion)
   Genes: GN7V-64993 or GN7V-66229 or GN7V-66646 or GN7V-66899 or GN7V-67004 or GN7V-41364 or GN7V-41889 or GN7V-44035 or GN7V-46867 or GN7V-51371 or GN7V-51428 or GN7V-51969 or GN7V-53242 or GN7V-56637 or GN7V-57833 or GN7V-59729 or GN7V-61834 or GN7V-63811

1647. monodehydroascorbate reductase (NADPH) (RXN_3522_m)
   NADPH + 2 monodehydroascorbate radical → H+ + 2 L-ascorbate + NADP  (mitochondrion)
   Genes: GN7V-44811 or GN7V-50498

1648. L-ascorbate peroxidase (RXN_3523_m)
   2 monodehydroascorbate radical → H+ + L-ascorbate + L-dehydro-ascorbate  (mitochondrion)

1649. GLUTATHIONE-REDUCT-NADPH-RXN (GLUTATHIONE_REDUCT_NADPH_RXN_m)
   H+ + glutathione disulfide + NADPH → 2 glutathione + NADP  (mitochondrion)
   Genes: GN7V-65802 or GN7V-67290 or GN7V-43768 or GN7V-49552 or GN7V-51135 or GN7V-58185 or GN7V-60196

1650. H+_Ppiase (H_PPiase_m)
   H+ + H2O + diphosphate ⇌ 2 Pumped-PROTON_m + 2 phosphate  (mitochondrion)

1651. Mitochondrial ATP Synthase (Mitochondrial_ATP_Synthase_m)
   10 Pumped-PROTON_m + 3 ADP + 3 phosphate → 7 H+ + 3 H2O + 3 ATP  (mitochondrion)

1652. UCP_mc
   Pumped-PROTON_m → H+  (mitochondrion)

1653. FAD (FAD_reg_m)
   an ubiquinone + FADH2 → H+ + an ubiquinol + FAD  (mitochondrion)

1654. NADH-DEHYDROG-A-RXN (NADH_DEHYDROG_A_RXN_m)
   5 H+ + NADH + an ubiquinone → NAD+ + 4 Pumped-PROTON_m + an ubiquinol  (mitochondrion)
   Genes: GN7V-61469 or GN7V-43324 or GN7V-51945 or GN7V-53195 or GN7V-51519 or GN7V-60364 or GN7V-64605 or GN7V-64651 or GN7V-64700 or GN7V-64736 or GN7V-64766 or GN7V-64956 or GN7V-65924 or GN7V-66134 or GN7V-66148 or GN7V-66244 or GN7V-66433 or GN7V-66604 or GN7V-66760 or GN7V-66990 or GN7V-67019 or GN7V-67251 or GN7V-41811 or GN7V-41976 or GN7V-42149 or GN7V-42166 or GN7V-42450 or GN7V-42641 or GN7V-42824 or GN7V-42862 or GN7V-43091 or GN7V-43140 or GN7V-44101 or GN7V-44337 or GN7V-44580 or GN7V-44741 or GN7V-44991 or GN7V-45258 or GN7V-45525 or GN7V-45899 or GN7V-46053 or GN7V-46084 or GN7V-46600 or GN7V-47457 or GN7V-47583 or GN7V-48293 or GN7V-48671 or GN7V-50341 or GN7V-51214 or GN7V-51373 or GN7V-52547 or GN7V-52715 or GN7V-52918 or GN7V-53909 or GN7V-53974 or GN7V-54144 or GN7V-55921 or GN7V-56269 or GN7V-56512 or GN7V-56885 or GN7V-57916 or GN7V-57946 or GN7V-58072 or GN7V-58407 or GN7V-58677 or GN7V-59238 or GN7V-59241 or GN7V-60934 or GN7V-60939 or GN7V-60949 or GN7V-61421 or GN7V-62106 or GN7V-62157 or GN7V-62370 or GN7V-62485 or GN7V-62486 or GN7V-62658 or GN7V-62792 or GN7V-63210 or GN7V-63566 or GN7V-63732 or GN7V-63803 or GN7V-64124 or GN7V-64210

1655. RXN0-5330 (RXN0_5330_(NAD)_m)
   H+ + NADH + an ubiquinone → NAD+ + an ubiquinol  (mitochondrion)
   Genes: GN7V-58428 or GN7V-45650 or GN7V-63423 or GN7V-44520 or GN7V-62194 or GN7V-62049 or GN7V-43963 or GN7V-43845 or GN7V-55833 or GN7V-61933 or GN7V-42805 or GN7V-41653 or GN7V-47605 or GN7V-53288 or GN7V-64914 or GN7V-64985 or GN7V-65231 or GN7V-65255 or GN7V-65277 or GN7V-65322 or GN7V-65435 or GN7V-65471 or GN7V-66053 or GN7V-66880

1656. RXN0-5330 (RXN0_5330_(NADP)_m)
   H+ + an ubiquinone + NADPH → an ubiquinol + NADP  (mitochondrion)
   Genes: GN7V-58428 or GN7V-45650 or GN7V-63423 or GN7V-44520 or GN7V-62194 or GN7V-62049 or GN7V-43963 or GN7V-43845 or GN7V-55833 or GN7V-61933 or GN7V-42805 or GN7V-41653 or GN7V-47605 or GN7V-53288 or GN7V-64914 or GN7V-64985 or GN7V-65231 or GN7V-65255 or GN7V-65277 or GN7V-65322 or GN7V-65435 or GN7V-65471 or GN7V-66053 or GN7V-66880

1657. RXN-7183 (RXN_7183_NAD_m)
   NAD+ + 2 H2O + (S)-1-pyrroline-5-carboxylate → H+ + NADH + L-glutamate  (mitochondrion)
   Genes: GN7V-57771 or GN7V-42487 or GN7V-50855 or GN7V-56669 or GN7V-60980

1658. SPONTPRO-RXN (SPONTPRO_RXN_m)
   H+ + H2O + (S)-1-pyrroline-5-carboxylate ⇌ L-glutamate-5-semialdehyde  (mitochondrion)

1659. ISOCITRATE-DEHYDROGENASE-NAD+-RXN (ISOCITRATE_DEHYDROGENASE_NAD_RXN_m)
   NAD+ + D-threo-isocitrate → NADH + CO2 + 2-oxoglutarate  (mitochondrion)
   Genes: GN7V-46777 or GN7V-50461 or GN7V-50577 or GN7V-53572 or GN7V-59720 or GN7V-63534

1660. 4-aminobutyrate--pyruvate transaminase (RXN_6902_m)
   4-AMINO-BUTYRATE_m + pyruvate → L-alanine + succinate semialdehyde  (mitochondrion)

1661. RXN0-1134 (RXN0_1134_m)
   H+ + pyruvate + Enzyme-N6-lipoyl-L-lysine_m → CO2 + Enzyme-N6-S-acetyldihydrolipoyl-L-lysine_m  (mitochondrion)
   Genes: GN7V-66878 or GN7V-40604 or GN7V-41167 or GN7V-42546 or GN7V-42893 or GN7V-43790 or GN7V-47748 or GN7V-53347 or GN7V-55230 or GN7V-58083 or GN7V-60183 or GN7V-60989 or GN7V-61290 or GN7V-61487 or GN7V-62290 or GN7V-63345 or GN7V-63509

1662. RXN0-1133 (RXN0_1133_m)
   CoA + Enzyme-N6-S-acetyldihydrolipoyl-L-lysine_m → acetyl-CoA + Enzyme-N6-dihydrolipoyl-L-lysine_m  (mitochondrion)
   Genes: GN7V-60478 or GN7V-57659 or GN7V-63380 or GN7V-62858 or GN7V-56825 or GN7V-54436 or GN7V-41574 or GN7V-47075

1663. dihydrolipoyl dehydrogenase (RXN0_1132_m)
   NAD+ + Enzyme-N6-dihydrolipoyl-L-lysine_m → H+ + NADH + Enzyme-N6-lipoyl-L-lysine_m  (mitochondrion)
   Genes: GN7V-66877

1664. ARYLFORMAMIDASE-RXN (ARYLFORMAMIDASE_RXN_c)
   H2O + N-formylkynurenine → H+ + Formate + L-kynurenine  (cytosol)
   Genes: GN7V-65940 or GN7V-66142 or GN7V-66950 or GN7V-66957 or GN7V-67058 or GN7V-67115

1665. ASPARTATEKIN-RXN (ASPARTATEKIN_RXN_p)
   ATP + L-ASPARTATE_p → ADP + L-aspartyl-4-phosphate  (plastid)
   Genes: GN7V-42560 or GN7V-43545 or GN7V-44712 or GN7V-49052 or GN7V-54425 or GN7V-60591 or GN7V-64126

1666. ASPARTATE-SEMIALDEHYDE-DEHYDROGENASE-RXN (ASPARTATE_SEMIALDEHYDE_DEHYDROGENASE_RXN_p)
   NADPH + H+ + L-aspartyl-4-phosphate → NADP + phosphate + L-aspartate-semialdehyde  (plastid)
   Genes: GN7V-45187 or GN7V-50871

1667. HOMOSERDEHYDROG_RXN_(NADP)_p
   NADPH + H+ + L-aspartate-semialdehyde → NADP + L-homoserine  (plastid)
   Genes: GN7V-44119 or GN7V-48979 or GN7V-44712 or GN7V-49052 or GN7V-64126

1668. HOMOSERKIN-RXN (HOMOSERKIN_RXN_p)
   ATP + L-homoserine → H+ + ADP + O-phospho-L-homoserine  (plastid)
   Genes: GN7V-66533 or GN7V-62296

1669. THRESYN-RXN (THRESYN_RXN_p)
   H2O + O-phospho-L-homoserine → phosphate + L-Threonine  (plastid)
   Genes: GN7V-43320 or GN7V-56345 or GN7V-61626

1670. THREDEHYD-RXN (THREDEHYD_RXN_p)
   L-Threonine → 2-oxobutanoate + ammonium  (plastid)
   Genes: GN7V-48749 or GN7V-54243

1671. HOMOSERDEHYDROG-RXN (HOMOSERDEHYDROG_RXN_NAD_p)
   H+ + NADH + L-aspartate-semialdehyde → NAD+ + L-homoserine  (plastid)
   Genes: GN7V-44119 or GN7V-48979 or GN7V-44712 or GN7V-49052 or GN7V-64126

1672. ATP-CITRATE-PRO-S--LYASE-RXN (ATP_CITRATE_PRO_S__LYASE_RXN_c)
   CoA + ATP + citrate → phosphate + acetyl-CoA + ADP + Oxaloacetate  (cytosol)
   Genes: GN7V-40936 or GN7V-45274 or GN7V-48631 or GN7V-53058 or GN7V-53768 or GN7V-57385 or GN7V-58292 or GN7V-59896 or GN7V-60578 or GN7V-62431 or GN7V-63846

1673. ATP-DEAMINASE-RXN (ATP_DEAMINASE_RXN_c)
   H+ + H2O + ATP → ammonium + ITP  (cytosol)
   Genes: GN7V-50643 or GN7V-56329 or GN7V-56224 or GN7V-43779 or GN7V-60614 or GN7V-42770 or GN7V-59325

1674. ATP-PYROPHOSPHATASE-RXN (ATP_PYROPHOSPHATASE_RXN_c)
   H2O + ATP → H+ + diphosphate + AMP  (cytosol)
   Genes: GN7V-64545 or GN7V-64698 or GN7V-64703 or GN7V-65153 or GN7V-65200 or GN7V-65612 or GN7V-65735 or GN7V-66416 or GN7V-67029 or GN7V-67060

1675. ATPase_tx
   H2O + ATP → H+ + phosphate + ADP  (cytosol)

1676. Acyl_CoA_oxidase_x
   propanoyl-CoA + oxygen → acryloyl-CoA + hydrogen peroxide  (peroxisome)

1677. Alpha-Linolenate_ACT (Alpha_Linolenate_ACT_x)
   CoA + ATP + Alpha-linolenate → diphosphate + AMP + LINOLENOYL-COA_x  (peroxisome)

1678. Linolenoyl-CoA_oxi (Linolenoyl_CoA_oxi_x)
   8 NAD+ + 8 H2O + 8 CoA + LINOLENOYL-COA_x + 5 FAD → 8 NADH + 3 H+ + 9 acetyl-CoA + 5 FADH2  (peroxisome)

1679. Arachidate_ACT_x
   CoA + ATP + arachidate → diphosphate + AMP + arachidoyl-CoA  (peroxisome)

1680. Arachidoyl-CoA_oxi (Arachidoyl_CoA_oxi_x)
   NAD+ + H2O + CoA + arachidoyl-CoA + FAD → NADH + acetyl-CoA + STEAROYL-COA_x + FADH2  (peroxisome)

1681. Stearoyl-CoA_oxi (Stearoyl_CoA_oxi_x)
   NAD+ + H2O + CoA + STEAROYL-COA_x + FAD → NADH + acetyl-CoA + FADH2 + PALMITYL-COA_x  (peroxisome)

1682. Palmityl-CoA_oxi (Palmityl_CoA_oxi_x)
   NAD+ + H2O + CoA + FAD + PALMITYL-COA_x → NADH + acetyl-CoA + FADH2 + myristoyl-CoA  (peroxisome)

1683. Tetradecanoyl-CoA_oxi (Tetradecanoyl_CoA_oxi_x)
   6 NAD+ + 6 H2O + 6 CoA + 6 FAD + myristoyl-CoA → 6 NADH + 7 acetyl-CoA + 6 FADH2  (peroxisome)

1684. BENZENE-12-DIOXYGENASE-RXN (BENZENE_12_DIOXYGENASE_RXN_c)
   H+ + NADH + oxygen + benzene → NAD + cis-1,2-dihydrobenzene-1,2-diol  (cytosol)
   Genes: GN7V-64958

1685. BIS5-ADENOSYL-TRIPHOSPHATASE-RXN (BIS5_ADENOSYL_TRIPHOSPHATASE_RXN_c)
   H2O + 5',5'''-diadenosine triphosphate → 2 H+ + ADP + AMP  (cytosol)
   Genes: GN7V-63776

1686. Beta_Oxidation_x
   7 NAD+ + 7 H2O + 8 CoA + ATP + 7 oxygen + Palmitate → 7 NADH + 7 H+ + diphosphate + 8 acetyl-CoA + AMP + 7 hydrogen peroxide  (peroxisome)

1687. CARBAMATE-KINASE-RXN (CARBAMATE_KINASE_RXN_m)
   2 H+ + ADP + carbamoyl-phosphate → CO2 + ATP + ammonium  (mitochondrion)

1688. CARBODEHYDRAT-RXN (CARBODEHYDRAT_RXN_c)
   carbonic acid ⇌ CO2 + H2O  (cytosol)
   Genes: GN7V-52409 or GN7V-50198 or GN7V-52106 or GN7V-45803 or GN7V-45691 or GN7V-52386 or GN7V-45577 or GN7V-60314 or GN7V-57446 or GN7V-57375 or GN7V-63087 or GN7V-45033 or GN7V-44947 or GN7V-62856 or GN7V-46626 or GN7V-43690 or GN7V-54503 or GN7V-43424 or GN7V-49102 or GN7V-42740 or GN7V-54558 or GN7V-54085 or GN7V-54082 or GN7V-41538 or GN7V-41086 or GN7V-56359 or GN7V-46571 or GN7V-65903 or GN7V-66232 or GN7V-66600 or GN7V-66645

1689. CARBOXYCYCLOHEXADIENYL-DEHYDRATASE-RXN (CARBOXYCYCLOHEXADIENYL_DEHYDRATASE_RXN_p)
   H+ + L-arogenate → CARBON-DIOXIDE_p + H2O + L-Phenylalanine  (plastid)
   Genes: GN7V-58461 or GN7V-49901 or GN7V-55378 or GN7V-54728 or GN7V-52589 or GN7V-55523 or GN7V-55750 or GN7V-60648 or GN7V-65444 or GN7V-43360 or GN7V-45036

1690. CARBOXYMETHYLENEBUTENOLIDASE-RXN (CARBOXYMETHYLENEBUTENOLIDASE_RXN_c)
   H2O + cis-dienelactone → H+ + 2-maleylacetate  (cytosol)
   Genes: GN7V-64852 or GN7V-65829 or GN7V-67087 or GN7V-67267

1691. CARVEOL-DEHYDROGENASE-RXN (CARVEOL_DEHYDROGENASE_RXN_c)
   NADP+ + (-)-trans-carveol → H+ + NADPH + R-(-)-carvone  (cytosol)
   Genes: GN7V-46883 or GN7V-48130 or GN7V-48844 or GN7V-62328

1692. CATAL-RXN (CATAL_RXN_x)
   2 hydrogen peroxide → 2 H2O + oxygen  (peroxisome)
   Genes: GN7V-61479 or GN7V-48619 or GN7V-48124 or GN7V-53454

1693. CATECHOL-OXIDASE-RXN (CATECHOL_OXIDASE_RXN_c)
   oxygen + 2 catechol → 2 H2O + 2 1,2-benzoquinone  (cytosol)
   Genes: GN7V-51429 or GN7V-62474 or GN7V-43364 or GN7V-53043 or GN7V-48550 or GN7V-54282 or GN7V-53614 or GN7V-53508 or GN7V-47004 or GN7V-58571 or GN7V-45498 or GN7V-58169 or GN7V-63259 or GN7V-43888 or GN7V-64640

1694. CDP-GLYCEROL-PYROPHOSPHATASE-RXN (CDP_GLYCEROL_PYROPHOSPHATASE_RXN_c)
   H2O + CDP-glycerol → 2 H+ + sn-glycerol 3-phosphate + CMP  (cytosol)
   Genes: GN7V-46601 or GN7V-46975 or GN7V-54403 or GN7V-60608

1695. CDPKIN-RXN (CDPKIN_RXN_m)
   ATP + CDP ⇌ ADP + CTP  (mitochondrion)
   Genes: GN7V-52215 or GN7V-45814 or GN7V-63860 or GN7V-56959

1696. CELLULOSE_SYNTHASE_UDP_FORMING_RXN_c
   UDP-D-glucose → H+ + UDP + (1,4-beta-D-glucosyl)n  (cytosol)
   Genes: GN7V-65475 or GN7V-41012 or GN7V-41082 or GN7V-42567 or GN7V-42790 or GN7V-44026 or GN7V-44174 or GN7V-44503 or GN7V-44858 or GN7V-44897 or GN7V-45176 or GN7V-45179 or GN7V-45264 or GN7V-45639 or GN7V-45903 or GN7V-46533 or GN7V-46755 or GN7V-46950 or GN7V-47758 or GN7V-47877 or GN7V-48070 or GN7V-48115 or GN7V-48358 or GN7V-48919 or GN7V-49792 or GN7V-50888 or GN7V-51037 or GN7V-51192 or GN7V-53794 or GN7V-53955 or GN7V-53987 or GN7V-54811 or GN7V-55070 or GN7V-55747 or GN7V-56222 or GN7V-56713 or GN7V-57147 or GN7V-57756 or GN7V-57979 or GN7V-58575 or GN7V-58597 or GN7V-59794 or GN7V-60258 or GN7V-60543 or GN7V-60598 or GN7V-61318 or GN7V-62414 or GN7V-62938 or GN7V-62964 or GN7V-63045 or GN7V-63252 or GN7V-63476 or GN7V-63528

1697. CHOLESTENONE-5-BETA-REDUCTASE-RXN (CHOLESTENONE_5_BETA_REDUCTASE_RXN_c)
   NADP+ + 5beta;-cholestan-3-one → H+ + NADPH + cholest-4-en-3-one  (cytosol)
   Genes: GN7V-43686 or GN7V-62441 or GN7V-41242 or GN7V-57511 or GN7V-47608

1698. CINNAMYL-ALCOHOL-DEHYDROGENASE-RXN (CINNAMYL_ALCOHOL_DEHYDROGENASE_RXN_c)
   NADP+ + cinnamyl alcohol → H+ + NADPH + cinnamaldehyde  (cytosol)
   Genes: GN7V-46431 or GN7V-46262 or GN7V-57953 or GN7V-45568 or GN7V-50988 or GN7V-44812 or GN7V-55370 or GN7V-61853 or GN7V-60927 or GN7V-54735 or GN7V-55815 or GN7V-53774 or GN7V-40753 or GN7V-52590 or GN7V-42758 or GN7V-42900 or GN7V-59757